Lipopolysaccharide biosynthesis - Bordetella pertussis B1917
KEGG pathway bpet00540
Organism: Bordetella pertussis B1917 (Prokaryotes > Bacteria > Betaproteobacteria > Bordetella)
Derived from the reference map by orthology, which does not show that the pathway is active here.
Class: Metabolism > Glycan biosynthesis and metabolism

Lipopolysaccharide (LPS) is the major component of the outer membrane of Gram-negative bacteria consisting of three domains: a hydrophobic anchor called lipid A, a non-repeating core oligosaccharide (OS) and a repetitive glycan polymer called O-antigen or O-polysaccharide (O-PS). The enzymes for the biosynthesis of lipid A are well conserved among Gram-negative bacterial species. The core OS connecting lipid A with O-antigen is divided into inner and outer parts. Five core types, K-12 and R1-R4, are identified in Escherichia coli, with the common inner part composed of Kdo (ketodeoxyoctulosonic acid) and Hep (heptose) residues and the outer part made of various sugar residues. O-antigen is the most variable part used for serotyping of pathogenic Escherichia coli, where about 170 types are known. All three domains are involved in toxicity, pathogenicity, antimicrobial resistance and other activities.

KDO2-lipid A biosynthesis, Raetz pathway, LpxL-LpxM type (module M00060, partly present):
1. UDP-N-acetyl-alpha-D-glucosamine => UDP-3-O-(3-hydroxytetradecanoyl)-N-acetylglucosamine. (3R)-3-Hydroxytetradecanoyl-[acyl-carrier protein] + UDP-N-acetyl-alpha-D-glucosamine <=> Acyl-carrier protein + UDP-3-O-(3-hydroxytetradecanoyl)-N-acetylglucosamine (R04567, EC 2.3.1.129). Catalysed by UDP-N-acetylglucosamine acyltransferase: lpxA (B1917_2427).
2. UDP-3-O-(3-hydroxytetradecanoyl)-N-acetylglucosamine => UDP-3-O-(3-hydroxytetradecanoyl)-D-glucosamine. UDP-3-O-(3-hydroxytetradecanoyl)-N-acetylglucosamine + H2O <=> UDP-3-O-(3-hydroxytetradecanoyl)-D-glucosamine + Acetate (R04587, EC 3.5.1.108). Catalysed by UDP-3-O-[3-hydroxymyristoyl] N-acetylglucosamine deacetylase: lpxC (B1917_0817).
3. UDP-3-O-(3-hydroxytetradecanoyl)-D-glucosamine => UDP-2,3-bis(3-hydroxytetradecanoyl)glucosamine. UDP-3-O-(3-hydroxytetradecanoyl)-D-glucosamine + (3R)-3-Hydroxytetradecanoyl-[acyl-carrier protein] <=> UDP-2,3-bis(3-hydroxytetradecanoyl)glucosamine + Acyl-carrier protein (R04550, EC 2.3.1.191). Catalysed by UDP-3-O-[3-hydroxymyristoyl] glucosamine N-acyltransferase: lpxD (B1917_2429).
4. UDP-2,3-bis(3-hydroxytetradecanoyl)glucosamine => Lipid X. UDP-2,3-bis(3-hydroxytetradecanoyl)glucosamine + H2O <=> UMP + Lipid X (R04549, EC 3.6.1.54). Catalysed by UDP-2,3-diacylglucosamine hydrolase: lpxH (B1917_1696).
5. UDP-2,3-bis(3-hydroxytetradecanoyl)glucosamine + Lipid X => Lipid A disaccharide. UDP-2,3-bis(3-hydroxytetradecanoyl)glucosamine + Lipid X <=> UDP + Lipid A disaccharide (R04606, EC 2.4.1.182). Catalysed by lipid-A-disaccharide synthase: lpxB (B1917_2426).
6. Lipid A disaccharide => 2,3,2'3'-Tetrakis(3-hydroxytetradecanoyl)-D-glucosaminyl-1,6-beta-D-glucosamine 1,4'-bisphosphate. ATP + Lipid A disaccharide <=> ADP + 2,3,2'3'-Tetrakis(3-hydroxytetradecanoyl)-D-glucosaminyl-1,6-beta-D-glucosamine 1,4'-bisphosphate (R04657, EC 2.7.1.130). Catalysed by tetraacyldisaccharide 4'-kinase: lpxK (B1917_1086).
7. 2,3,2'3'-Tetrakis(3-hydroxytetradecanoyl)-D-glucosaminyl-1,6-beta-D-glucosamine 1,4'-bisphosphate => 3-Deoxy-D-manno-octulosonyl-lipid IV(A). 2,3,2'3'-Tetrakis(3-hydroxytetradecanoyl)-D-glucosaminyl-1,6-beta-D-glucosamine 1,4'-bisphosphate + CMP-3-deoxy-D-manno-octulosonate <=> 3-Deoxy-D-manno-octulosonyl-lipid IV(A) + CMP (R04658, EC 2.4.99.12). Catalysed by 3-deoxy-D-manno-octulosonic-acid transferase: kdtA (B1917_0098).
8. 3-Deoxy-D-manno-octulosonyl-lipid IV(A) => KDO2-lipid IVA. 3-Deoxy-D-manno-octulosonyl-lipid IV(A) + CMP-3-deoxy-D-manno-octulosonate <=> KDO2-lipid IVA + CMP (R05074, EC 2.4.99.13). Catalysed by 3-deoxy-D-manno-octulosonic-acid transferase: kdtA.
9. KDO2-lipid IVA => Lauroyl-KDO2-lipid IV(A). Dodecanoyl-[acyl-carrier protein] + KDO2-lipid IVA <=> Lauroyl-KDO2-lipid IV(A) + Acyl-carrier protein (R05146, EC 2.3.1.241). Catalysed by Kdo2-lipid IVA lauroyltransferase/acyltransferase: B1917_0756, B1917_0757.
10. Lauroyl-KDO2-lipid IV(A) => KDO2-lipid A. Reaction R05075. No gene is listed for this step.

Further reactions:
  Lipid IIA => Lipid IIB. Palmitoylphosphatidylcholine + Lipid IIA <=> 2-Acyl-sn-glycero-3-phosphocholine + Lipid IIB (R12206, EC 2.3.1.251). Catalysed by lipid IVA palmitoyltransferase: pagP (B1917_0828).
  2,3,2'3'-Tetrakis(3-hydroxytetradecanoyl)-D-glucosaminyl-1,6-beta-D-glucosamine 1,4'-bisphosphate => Lipid IVB. Palmitoylphosphatidylcholine + 2,3,2'3'-Tetrakis(3-hydroxytetradecanoyl)-D-glucosaminyl-1,6-beta-D-glucosamine 1,4'-bisphosphate <=> 2-Acyl-sn-glycero-3-phosphocholine + Lipid IVB (R12187, EC 2.3.1.251). Catalysed by lipid IVA palmitoyltransferase: pagP.
  Deacyl-lipid IVA => Deacyl-lipid IVB. Palmitoylphosphatidylcholine + Deacyl-lipid IVA <=> 2-Acyl-sn-glycero-3-phosphocholine + Deacyl-lipid IVB (R12200, EC 2.3.1.251). Catalysed by lipid IVA palmitoyltransferase: pagP.
  3-Deoxy-D-manno-octulosonyl-lipid IV(A) => 4-O-Phospho-alpha-Kdo-(2->6)-lipid IVA. 3-Deoxy-D-manno-octulosonyl-lipid IV(A) + ATP <=> 4-O-Phospho-alpha-Kdo-(2->6)-lipid IVA + ADP (R09767, EC 2.7.1.166). Catalysed by 3-deoxy-D-manno-octulosonic acid kinase: B1917_2262.
  KDO2-lipid A => (S)-2-Hydroxymyristate-modified lipid A. KDO2-lipid A + 2-Oxoglutarate + Oxygen <=> (S)-2-Hydroxymyristate-modified lipid A + Succinate + CO2 (R12210, EC 1.14.11.-). Catalysed by beta-hydroxylase: B1917_2246.
  KDO2-lipid A => C16-KDO2-lipid A. Palmitoylphosphatidylcholine + KDO2-lipid A <=> 2-Acyl-sn-glycero-3-phosphocholine + C16-KDO2-lipid A (R12211, EC 2.3.1.251). Catalysed by lipid IVA palmitoyltransferase: pagP.
  D-Arabinose 5-phosphate => 3-Deoxy-D-manno-octulosonate 8-phosphate. 3-Deoxy-D-manno-octulosonate 8-phosphate + Orthophosphate <=> Phosphoenolpyruvate + D-Arabinose 5-phosphate + H2O (R03254, EC 2.5.1.55). Catalysed by 2-dehydro-3-deoxyphosphooctonate aldolase (KDO 8-P synthase): kdsA (B1917_2299).
  3-Deoxy-D-manno-octulosonate 8-phosphate => 3-Deoxy-D-manno-octulosonate. 3-Deoxy-D-manno-octulosonate 8-phosphate + H2O <=> 3-Deoxy-D-manno-octulosonate + Orthophosphate (R03350, EC 3.1.3.45). Catalysed by 3-deoxy-D-manno-octulosonate 8-phosphate phosphatase (KDO 8-P phosphatase): B1917_0485.
  3-Deoxy-D-manno-octulosonate => CMP-3-deoxy-D-manno-octulosonate. CTP + 3-Deoxy-D-manno-octulosonate <=> Diphosphate + CMP-3-deoxy-D-manno-octulosonate (R03351, EC 2.7.7.38). Catalysed by 3-deoxy-manno-octulosonate cytidylyltransferase (CMP-KDO synthetase): B1917_1084.
  Sedoheptulose 7-phosphate <=> D-glycero-beta-D-manno-Heptose 7-phosphate (R05645, EC 5.3.1.28). Catalysed by D-sedoheptulose 7-phosphate isomerase: B1917_0389.
  D-glycero-beta-D-manno-Heptose 7-phosphate => D-glycero-beta-D-manno-Heptose 1,7-bisphosphate. ATP + D-glycero-beta-D-manno-Heptose 7-phosphate <=> ADP + D-glycero-beta-D-manno-Heptose 1,7-bisphosphate (R05646, EC 2.7.1.167). Catalysed by D-glycero-beta-D-manno-heptose-7-phosphate kinase: rfaE (B1917_2893).
  D-glycero-beta-D-manno-Heptose 1,7-bisphosphate => D-glycero-beta-D-manno-Heptose 1-phosphate. D-glycero-beta-D-manno-Heptose 1,7-bisphosphate + H2O <=> D-glycero-beta-D-manno-Heptose 1-phosphate + Orthophosphate (R05647, EC 3.1.3.82). Catalysed by D-glycero-D-manno-heptose 1,7-bisphosphate phosphatase: B1917_0038.
  D-glycero-beta-D-manno-Heptose 1-phosphate => ADP-D-glycero-beta-D-manno-heptose. ATP + D-glycero-beta-D-manno-Heptose 1-phosphate <=> Diphosphate + ADP-D-glycero-beta-D-manno-heptose (R05644, EC 2.7.7.70). Catalysed by D-glycero-beta-D-manno-heptose 1-phosphate adenylyltransferase: B1917_3614.
  ADP-D-glycero-beta-D-manno-heptose <=> ADP-L-glycero-beta-D-manno-heptose (R05176, EC 5.1.3.20). Catalysed by ADP-L-glycero-D-manno-heptose 6-epimerase: rfaD (B1917_2892).
  Sedoheptulose 7-phosphate <=> D-glycero-alpha-D-manno-Heptose 7-phosphate (R09769, EC 5.3.1.28). Catalysed by D-sedoheptulose 7-phosphate isomerase: B1917_0389.
  D-glycero-alpha-D-manno-Heptose 1,7-bisphosphate => D-glycero-alpha-D-manno-Heptose 1-phosphate. D-glycero-alpha-D-manno-Heptose 1,7-bisphosphate + H2O <=> D-glycero-alpha-D-manno-Heptose 1-phosphate + Orthophosphate (R09771, EC 3.1.3.83). Catalysed by D-glycero-D-manno-heptose 1,7-bisphosphate phosphatase: B1917_0038.
  Octadecanoyl-[acyl-carrier protein] + H. pylori KDO2-lipid IVA <=> Stearoyl-KDO2-lipid IVA + Acyl-carrier protein (R12193, EC 2.3.1.-). Catalysed by Kdo2-lipid IVA lauroyltransferase/acyltransferase: B1917_0756, B1917_0757.
  D-Arabinose 5-phosphate <=> D-Ribulose 5-phosphate (R01530, EC 5.3.1.13). Catalysed by arabinose-5-phosphate isomerase: B1917_0486.
  3-Deoxy-D-manno-octulosonyl-lipid IV(A) + CMP-3-deoxy-D-manno-octulosonate <=> Di[3-deoxy-D-manno-octulosonyl]-lipid IV(A) + CMP (R06285, EC 2.4.99.13). Catalysed by 3-deoxy-D-manno-octulosonic-acid transferase: kdtA.

Other genes on the map:
  rfaC (B1917_0097): heptosyltransferase [K02841; EC 2.4.99.23]
  waaF (B1917_2235): heptosyltransferase II [K02843; EC 2.4.99.24]
  B1917_1374: hypothetical protein [K02847; EC 2.4.99.26]

Compounds on the reference map, across all species:
UDP-N-acetyl-alpha-D-glucosamine; D-Ribulose 5-phosphate; Acyl-carrier protein; D-Arabinose 5-phosphate; 3-Deoxy-D-manno-octulosonate; Octadecanoyl-[acyl-carrier protein]; CMP-3-deoxy-D-manno-octulosonate; 3-Deoxy-D-manno-octulosonate 8-phosphate; UDP-2,3-bis(3-hydroxytetradecanoyl)glucosamine; UDP-3-O-(3-hydroxytetradecanoyl)-N-acetylglucosamine; Lipid X; 2,3,2'3'-Tetrakis(3-hydroxytetradecanoyl)-D-glucosaminyl-1,6-beta-D-glucosamine 1,4'-bisphosphate; Lipid A disaccharide; Dodecanoyl-[acyl-carrier protein]; Sedoheptulose 7-phosphate; Tetradecanoyl-[acp]; UDP-3-O-(3-hydroxytetradecanoyl)-D-glucosamine; 3-Deoxy-D-manno-octulosonyl-lipid IV(A); KDO2-lipid IVA; KDO2-lipid A; Lauroyl-KDO2-lipid IV(A); ADP-D-glycero-beta-D-manno-heptose; ADP-L-glycero-beta-D-manno-heptose; D-glycero-beta-D-manno-Heptose 7-phosphate; D-glycero-beta-D-manno-Heptose 1-phosphate; D-glycero-beta-D-manno-Heptose 1,7-bisphosphate; 4-O-Phospho-alpha-Kdo-(2->6)-lipid IVA; D-glycero-alpha-D-manno-Heptose 7-phosphate; D-glycero-alpha-D-manno-Heptose 1,7-bisphosphate; D-glycero-alpha-D-manno-Heptose 1-phosphate; GDP-D-glycero-alpha-D-manno-heptose; Lipid IIA; alpha-Kdo-(2->4)-alpha-Kdo-(2->6)-[4-P-L-Ara4N]-lipid A; (9Z)-Hexadec-9-enoyl-KDO2-lipid IV(A); KDO2-lipid A 1-diphosphate; PEtN-KDO2-lipid A; KDO2-lipid A 1-(2-aminoethyl diphosphate); KDO2-lipid A 1,4'-bis(2-aminoethyl diphosphate); Lipid IVB; Deacyl-lipid IVB; Deacyl-lipid IVA; H. pylori KDO2-lipid A; Palmitoleoyl-myristoyl-KDO2-lipid A; 3'-O-Deacylated KDO2-lipid A; C16-KDO2-lipid A; 1-Dephospho-KDO2-lipid A; 1-PEtN-KDO2-lipid A; 1-PEtN-KDO-lipid A; 4'-Dephosphorylated 1-PEtN-KDO-lipid A; H. pylori KDO-lipid A; Stearoyl-KDO2-lipid IVA; Lipid IIB; (S)-2-Hydroxymyristate-modified lipid A; H. pylori KDO2-lipid IVA

Related pathways:
  Pentose phosphate pathway; Amino sugar and nucleotide sugar metabolism
